AGORA 1.03 Paenibacillus daejeonensis DSM 15491: Pyrimidine synthesis
Organism: Paenibacillus daejeonensis DSM 15491
10 reactions and 18 genes.

1. Carbamoyl-Phosphate Synthase (Glutamine-Hydrolysing), EC 6.3.5.5
   2 ATP + L-glutamine + H2O + Bicarbonate => 2 ADP + Carbamoyl phosphate + L-glutamate(1-) + 2 H+ + phosphate  (cytosol)
   Genes: 1122917.3.peg.5826 or 1122917.3.peg.5827

2. aspartate carbamoyltransferase, EC 2.1.3.2
   L-aspartate(1-) + Carbamoyl phosphate => N-Carbamoyl-L-aspartate + H+ + phosphate  (cytosol)
   Genes: 1122917.3.peg.5348 or 1122917.3.peg.5829

3. Dihydroorotase, EC 3.5.2.3
   (S)-dihydroorotate + H2O <=> N-Carbamoyl-L-aspartate + H+  (cytosol)
   Genes: 1122917.3.peg.5828

4. CTP Synthase (Glutamine), EC 6.3.4.2
   ATP + L-glutamine + H2O + UTP => ADP + CTP + L-glutamate(1-) + 2 H+ + phosphate  (cytosol)
   Genes: 1122917.3.peg.3082

5. dihydoorotic acid dehydrogenase (quinone8)
   (S)-dihydroorotate + Ubiquinone-8 => Orotate + Ubiquinol-8  (cytosol)
   Genes: g.29647.CDS.4927

6. Orotidine-5-phosphate pyrophosphate phosphoribosyltransferase
   Orotate + 5-Phospho-alpha-D-ribose 1-diphosphate => Orotidine 5-phosphate + Diphosphate  (cytosol)
   Genes: 1122917.3.peg.5824

7. Orotidine-5-Phosphate Decarboxylase, EC 4.1.1.23
   H+ + Orotidine 5-phosphate => CO2 + UMP  (cytosol)
   Genes: 1122917.3.peg.5825

8. dihydroorotic acid (menaquinone-8)
   (S)-dihydroorotate + Menaquinone 8 => Menaquinol 8 + Orotate  (cytosol)
   Genes: g.29647.CDS.4927

9. Fumarate dependent DHORD, EC 1.3.98.1
   (S)-dihydroorotate + Fumarate => Orotate + Succinate  (cytosol)
   Genes: 1122917.3.peg.4946

10. yUMP synthetase
   alpha-D-Ribose 5-phosphate + uracil <=> H2O + Pseudouridine 5-phosphate  (cytosol)
   Genes: (g.29647.CDS.1967 and g.29647.CDS.5046) or (g.29647.CDS.4352 and unknown gene and (g.29647.CDS.3751 or g.29647.CDS.6400 or g.29647.CDS.5561 or g.29647.CDS.3864) and unknown gene and g.29647.CDS.4412 and unknown gene)